One subsystem of protein (wtscott31/megasphaera-mjr8396c-gem), a genome-scale metabolic model of an organism or community that the file does not name: 9 reactions and 2 genes.

- NADP + (R)-3-Hydroxyacyl-CoA <-> H+ + NADPH + 3-Oxoacyl-CoA in the cytosol. (3R)-3-Hydroxyacyl-CoA:NADP+ oxidoreductase (EC 1.1.1.330), encoded by WP_003808923.1 or WP_003810233.1.
- NAD + M_3_Hydroxybutyryl_CoA <-> 2 H+ + NADH + Acetoacetyl-CoA in the cytosol. 3_Hydroxybutyryl_CoA_reductase (EC 1.1.1.36), encoded by WP_003810233.1.
- H+ + NADPH + Acetoacetyl-CoA -> NADP + (R)-3-Hydroxybutanoyl-CoA in the cytosol. (R)-3-Hydroxybutanoyl-CoA:NADP+ oxidoreductase (EC 1.1.1.36), encoded by WP_003810233.1.
- 2 H+ + NADPH + Acetoacetyl-CoA -> NADP + 3-Hydroxybutanoyl-CoA in the cytosol. (S)-3-Hydroxybutanoyl-CoA:NADP+ oxidoreductase (EC 1.1.1.36), encoded by WP_003810233.1.
- H+ + NADPH + 3-Oxodecanoyl-CoA <-> NADP + (R)-Hydroxydecanoyl-CoA in the cytosol. (3R)-3-Hydroxyacyl-CoA:NADP+ oxidoreductase (EC 1.1.1.36), encoded by WP_003810233.1.
- H+ + NADPH + 3-Oxododecanoyl-CoA <-> NADP + (R)-3-Hydroxydodecanoyl-CoA in the cytosol. (R)-Hydroxyacyl-CoA:NADP oxidoreductase (EC 1.1.1.36), encoded by WP_003810233.1.
- H+ + NADPH + 3-Oxotetradecanoyl-CoA <-> NADP + (R)-3-hydroxytetradecanoyl-coa in the cytosol. (3R)-3-Hydroxyacyl-CoA:NADP+ oxidoreductase (EC 1.1.1.36), encoded by WP_003810233.1.
- H+ + NADPH + 3-Oxohexanoyl-CoA <-> NADP + (R)-Hydroxyhexanoyl-CoA in the cytosol. (3R)-3-Hydroxyacyl-CoA:NADP+ oxidoreductase (EC 1.1.1.36), encoded by WP_003810233.1.
- H+ + NADPH + 3-Oxooctanoyl-CoA <-> NADP + (R)-Hydroxyoctanoyl-CoA in the cytosol. (3R)-3-Hydroxyacyl-CoA:NADP+ oxidoreductase (EC 1.1.1.36), encoded by WP_003810233.1.

Subsystem: PWY-8425